One subsystem of 24_shewanella_putrefaciens_gca_003315425 (hariszaf/metabolic_toy_model), a genome-scale metabolic model of an organism or community that the file does not name: 4 reactions and 4 genes.
The model file names no subsystems; reactions are grouped by the subsystem or pathway that their identifiers have in BiGG, VMH, KEGG or MetaCyc, so a group may be only a fragment of its pathway.

1. UDPglucose 4-epimerase, EC 5.1.3.2
   UDP-glucose ⇌ UDP-galactose  (cytosol)
   Genes: ENSB:dbgym_S7Q4drhb7

2. Protein-N(pai)-phosphohistidine:sugar N(pai)-phosphotransferase, EC 2.7.1.69
   Dulcose + Protein N-pros-phosphohistidine ⇌ Galactitol 1-phosphate + Protein histidine  (cytosol)
   Genes: ENSB:56Jdh9VgLC408HJ

3. N-Acetyl-D-galactosamine 6-phosphate amidohydrolase, EC 3.5.1.25
   H2O + N-Acetyl-D-galactosamine 6-phosphate ⇌ Acetate + D-Galactosamine 6-phosphate  (cytosol)
   Genes: ENSB:y26ilvD9ItOHrFZ

4. ATP:D-galactose 1-phosphotransferase, EC 2.7.1.6
   ATP + Galactose → ADP + H+ + D-Galactose 1-phosphate  (cytosol)
   Genes: ENSB:e6xfB9HayLvEXaT

Genes: ENSB:dbgym_S7Q4drhb7, ENSB:56Jdh9VgLC408HJ, ENSB:y26ilvD9ItOHrFZ, ENSB:e6xfB9HayLvEXaT

Subsystem: Galactose metabolism